# Cardiolipin Biosynthesis CL(18:0/16:0/22:5(4Z,7Z,10Z,13Z,16Z)/16:1(9Z)) (SMP0212156)

Organism: Homo sapiens
Category: Metabolite Pathway / Metabolic

## Description
Cardiolipin (CL) is an important component of the inner mitochondrial membrane where it constitutes about 20% of the total lipid composition. It is essential for the optimal function of numerous enzymes that are involved in mitochondrial energy metabolism (Wikipedia). Cardiolipin biosynthesis occurs mainly in the mitochondria, but there also exists an alternative synthesis route for CDP-diacylglycerol that takes place in the endoplasmic reticulum. This second route may supplement this pathway. All membrane-localized enzymes are coloured dark green in the image. First, dihydroxyacetone phosphate (or glycerone phosphate) from glycolysis is used by the cytosolic enzyme glycerol-3-phosphate dehydrogenase [NAD(+)] to synthesize sn-glycerol 3-phosphate. Second, the mitochondrial outer membrane enzyme glycerol-3-phosphate acyltransferase esterifies an acyl-group to the sn-1 position of sn-glycerol 3-phosphate to form 1-acyl-sn-glycerol 3-phosphate (lysophosphatidic acid or LPA). Third, the enzyme 1-acyl-sn-glycerol-3-phosphate acyltransferase converts LPA into phosphatidic acid (PA or 1,2-diacyl-sn-glycerol 3-phosphate) by esterifying an acyl-group to the sn-2 position of the glycerol backbone. PA is then transferred to the inner mitochondrial membrane to continue cardiolipin synthesis. Fourth, magnesium-dependent phosphatidate cytidylyltransferase catalyzes the conversion of PA into CDP-diacylglycerol. Fifth, CDP-diacylglycerol--glycerol-3-phosphate 3-phosphatidyltransferase synthesizes phosphatidylglycerophosphate (PGP). Sixth, phosphatidylglycerophosphatase and protein-tyrosine phosphatase dephosphorylates PGP to form phosphatidylglycerol (PG). Last, cardiolipin synthase catalyzes the synthesis of cardiolipin by transferring a phosphatidyl group from a second CDP-diacylglycerol to PG. It requires a divalent metal cation cofactor.

## Reactions among these elements
1. Cytidine triphosphate + PA(18:0/16:0) => Pyrophosphate + CDP-DG(18:0/16:0); enzyme: Phosphatidate cytidylyltransferase 2 (CDS2)
2. Dihydroxyacetone phosphate + NADH => Glycerol 3-phosphate + NAD; enzyme: Glycerol-3-phosphate dehydrogenase [NAD(+)], cytoplasmic (GPD1)
3. CDP-DG(18:0/16:0) + Glycerol 3-phosphate => PGP(18:0/16:0) + Cytidine monophosphate; enzyme: CDP-diacylglycerol--glycerol-3-phosphate 3-phosphatidyltransferase, mitochondrial (PGS1)

## Proteins
Glycerol-3-phosphate dehydrogenase [NAD(+)], cytoplasmic (GPD1, P21695); 1-Acyl-sn-glycerol-3-phosphate acyltransferase epsilon (AGPAT5, Q9NUQ2); Phosphatidate cytidylyltransferase 2 (CDS2, O95674); CDP-diacylglycerol--glycerol-3-phosphate 3-phosphatidyltransferase, mitochondrial (PGS1, Q32NB8); Phosphatidylglycerophosphatase and protein-tyrosine phosphatase 1 (PTPMT1, Q8WUK0); Cardiolipin synthase (CRLS1, Q9UJA2); Glycerol-3-phosphate acyltransferase

## Genes in the diagram
GPAM

## Metabolites
CDP-DG(18:0/16:0); CDP-DG(22:5(4Z,7Z,10Z,13Z,16Z)/16:1(9Z)); Coenzyme A; Cytidine monophosphate; Cytidine triphosphate; Dihydroxyacetone phosphate; Glycerol 3-phosphate; Heptadecanoyl-CoA; Hydrogen Ion; LysoPA(18:0/0:0); NAD; NADH; PA(18:0/16:0); PG(16:0/16:0); PGP(18:0/16:0); Phosphate; Pyrophosphate; Water

## References
PMID 16678169, PMID 21173190, PMID 22409430, PMID 18238778, PMID 16460752, PMID 24549054, PMID 7772607, PMID 14702039, PMID 17974005